Chlorocyclohexane and chlorobenzene degradation in an organism or community that the file does not name
Subsystem of Model Exported from COBRA Toolbox (emilpaulitz/PCM), a genome-scale metabolic model of an organism or community that the file does not name. It holds 4 reactions and 4 genes.

1. 3,6-dichloro-cis-1,2-dihydroxycyclohexa-3,5-diene:NAD+ oxidoreductase, EC 1.3.1.119
   Nicotinamide adenine dinucleotide + 3,6-Dichloro-cis-1,2-dihydroxycyclohexa-3,5-diene => Nicotinamide adenine dinucleotide - reduced + H+, proton + 3,6-Dichlorocatechol  (chloroplast)
   Genes: lcl_JAAGAX010000015.1_prot_KAF2290175.1_707
   Note: Evidence and GPR from Uniprot or BRENDA

2. 2,4-dichlorophenol,NADPH:oxygen oxidoreductase(6-hydroxylating), EC 1.14.13.20
   Nicotinamide adenine dinucleotide phosphate - reduced + O2, oxygen + H+, proton + 2,4-Dichlorophenol => H2O, water + Nicotinamide adenine dinucleotide phosphate + 3,5-Dichlorocatechol  (chloroplast)
   Genes: Potri.008G178400
   Note: Evidence and GPR from Uniprot or BRENDA

3. 4-carboxymethylenebut-2-en-4-olide lactonohydrolase, EC 3.1.1.45
   H2O, water + trans-4-Carboxymethylenebut-2-en-4-olide => 2-Maleylacetate  (chloroplast)
   Genes: Potri.008G201400
   Note: Evidence and GPR from Uniprot or BRENDA

4. rxn03709, EC 1.13.11.-
   O2, oxygen + 3,6-Dichlorocatechol => 2,5-Dichloro-cis,cis-muconate  (chloroplast)
   Genes: lcl_JAAGAX010000005.1_prot_KAF2314480.1_1077
   Note: Imported from aragem model, gpr from Uniprot